One subsystem of Bordetella_SEED_model (YongNie-PKU/GSMM-models), a genome-scale metabolic model of an organism or community that the file does not name: 18 reactions and 13 genes.
The model file names no subsystems; reactions are grouped by the subsystem or pathway that their identifiers have in BiGG, VMH, KEGG or MetaCyc, so a group may be only a fragment of its pathway.

1. phosphoenolpyruvate D arabinose 5 phosphate C 1 carboxyvinyltransferase phosphate hydrolysing 2 carboxy 2 oxoethyl forming, EC 2.5.1.55, 4.1.2.16
   H2O + Phosphoenolpyruvate + D-Arabinose5-phosphate → Phosphate + 3-Deoxy-D-manno-octulosonate8-phosphate  (cytosol_0)
   Genes: ASC67034.1

2. 3-Deoxy-D-manno-octulosonate-8-phosphate 8-phosphohydrolase, EC 3.1.3.45
   H2O + 3-Deoxy-D-manno-octulosonate8-phosphate → Phosphate + KDO  (cytosol_0)
   Genes: ASC65008.1

3. CTP:3-deoxy-D-manno-octulosonate cytidylyltransferase, EC 2.7.7.38
   CTP + KDO → PPi + H+ + CMP-KDO  (cytosol_0)
   Genes: ASC66948.1 or ASC68081.1

4. CMP 3 deoxy D manno oct 2 ulosonate lipid IVA 3 deoxy D manno oct 2 ulosonate transferase, EC 2.4.99.12
   CMP-KDO + Lipid IV(A) → CMP + H+ + KDO-lipid IV(A)  (cytosol_0)
   Genes: unknown gene

5. CMP 3 deoxy D manno oct 2 ulosonate KDO lipid IVA 3 deoxy D manno oct 2 ulosonate transferase, EC 2.4.99.13
   KDO-lipid IV(A) + CMP-KDO → kdo2-lipid iva + CMP + H+  (cytosol_0)
   Genes: unknown gene

6. Endotoxin Synthesis (lauroyl transferase), EC 2.3.1.-, 2.3.1.241
   kdo2-lipid iva + Dodecanoyl-ACP → Lauroyl-KDO2-lipid IV(A) + ACP  (cytosol_0)
   Genes: ASC64903.1 or ASC64904.1

7. Endotoxin Synthesis (myristoyl transferase), EC 2.3.1.-
   Lauroyl-KDO2-lipid IV(A) + Myristoyl-ACP → kdo2-lipid a + ACP  (cytosol_0)
   Genes: unknown gene

8. 3 Hydroxytetradecanoly acyl carrier protein UDP N acetyl glucosamine 3 O 3 hydroxytetradecanoyltransferase, EC 2.3.1.129
   UDP-N-acetylglucosamine + H+ + HMA → UDP-3-O-(beta-hydroxymyristoyl)-N-acetylglucosamine + ACP  (cytosol_0)
   Genes: ASC68074.1

9. UDP 3 O 3R 3 hydroxymyristoyl N acetylglucosamine amidohydrolase, EC 3.5.1.108
   H2O + UDP-3-O-(beta-hydroxymyristoyl)-N-acetylglucosamine ⇌ Acetate + UDP-3-O-(beta-hydroxymyristoyl)-D-glucosamine  (cytosol_0)
   Genes: ASC63945.1

10. 3R 3 hydroxymyristoyl acyl carrier protein UDP 3 O 3R 3 hydroxymyristoyl alpha D glucosamine N acetyltransferase, EC 2.3.1.191
   UDP-3-O-(beta-hydroxymyristoyl)-D-glucosamine + HMA → UDP-2,3-bis(3-hydroxytetradecanoyl)glucosamine + ACP  (cytosol_0)
   Genes: ASC68076.1

11. UDP 2 3 bis3 hydroxytetradecanoylglucosamine 2 3 bis 3 hydroxytetradecanoyl alpha D glucosaminyl 1 phosphate 2 3 bis3 hydroxytetradecanoyl glucosaminyltransferase, EC 2.4.1.182
   UDP-2,3-bis(3-hydroxytetradecanoyl)glucosamine + Lipid X ⇌ UDP + Lipid A disaccharide  (cytosol_0)
   Genes: ASC68073.1

12. ATP 2 3 2 3 tetrakis3 hydroxytetradecanoyl D glucosaminyl beta D 1 6 glucosaminyl alpha phosphate 4 O phosphotransferase, EC 2.7.1.130
   ATP + Lipid A disaccharide ⇌ ADP + H+ + Lipid IV(A)  (cytosol_0)
   Genes: ASC66951.1

13. UDP 2 3 bis3R 3 hydroxymyristoyl alpha D glucosamine 2 3 bis3R 3 hydroxymyristoyl beta D glucosaminyl 1 phosphate phosphohydrolase, EC 3.6.1.54
   H2O + UDP-2,3-bis(3-hydroxytetradecanoyl)glucosamine → 2 H+ + UMP + Lipid X  (cytosol_0)
   Genes: ASC66589.1

14. D glycero beta D manno heptose 7 phosphate aldose ketose isomerase, EC 5.3.1.28
   Sedoheptulose7-phosphate → D-Glycero-D-manno-heptose7-phosphate  (cytosol_0)
   Genes: unknown gene

15. ATP D glycero beta D manno heptose 7 phosphate 1 phosphotransferase, EC 2.7.1.167
   D-Glycero-D-manno-heptose7-phosphate + ATP → H+ + D-Glycero-D-manno-heptose1-7-bisphosphate + ADP  (cytosol_0)
   Genes: unknown gene

16. D glycero beta D manno heptose 1 7 bisphosphate 7 phosphohydrolase, EC 3.1.3.82
   D-Glycero-D-manno-heptose1-7-bisphosphate + H2O → D-Glycero-D-manno-heptose1-phosphate + Phosphate  (cytosol_0)
   Genes: unknown gene

17. ATP D glycero beta D manno heptose 1 phosphate adenylyltransferase, EC 2.7.7.70
   ATP + D-Glycero-D-manno-heptose1-phosphate → ADP-D-glycero-D-manno-heptose + PPi  (cytosol_0)
   Genes: unknown gene

18. ADP-D-glycero-D-manno-heptose 6-epimerase, EC 5.1.3.20
   ADP-D-glycero-D-manno-heptose ⇌ ADP-L-glycero-D-manno-heptose  (cytosol_0)
   Genes: ASC63156.1

Subsystem: Lipopolysaccharide biosynthesis